Lactobacillus paracasei strain 1316.rep1_LPAR (Tjmoutinho/Lactobacillus): Glyoxylate and dicarboxylate metabolism
Organism: Lacticaseibacillus paracasei
6 reactions and 6 genes.
The model file names no subsystems; reactions are grouped by the subsystem or pathway that their identifiers have in BiGG, VMH, KEGG or MetaCyc, so a group may be only a fragment of its pathway.

1. glycine synthase, EC 1.4.4.2, 1.8.1.4, 2.1.2.10
   NAD + Glycine + Tetrahydrofolate ⇌ NADH + CO2 + NH3 + 5-10-Methylenetetrahydrofolate  (cytosol)
   Genes: 1597_._17_._peg_._355

2. 2-Phosphoglycolate phosphohydrolase, EC 3.1.3.18
   H2O + 2-Phosphoglycolate → Phosphate + Glycolate  (cytosol)
   Genes: 1597_._17_._peg_._1158

3. Glycolate:NADP+ oxidoreductase, EC 1.1.1.26, 1.1.1.79
   NADP + Glycolate ⇌ NADPH + Glyoxalate + H+  (cytosol)
   Genes: 1597_._17_._peg_._1612 and 1597_._17_._peg_._1612

4. Glycolate:NAD+ oxidoreductase, EC 1.1.1.26, 1.1.1.29, 1.1.99.14
   NAD + Glycolate ⇌ NADH + Glyoxalate + H+  (cytosol)
   Genes: (1597_._17_._peg_._1612 and 1597_._17_._peg_._1612) or 1597_._17_._peg_._1612

5. hydroxypyruvate carboxy-lyase (glycolaldehyde-forming), EC 4.1.1.40
   H+ + Hydroxypyruvate ⇌ CO2 + Glycolaldehyde  (cytosol)
   Genes: 1597_._17_._peg_._2823 or 1597_._17_._peg_._2824

6. glycolaldehyde:NAD+ oxidoreductase, EC 1.2.1.21
   H2O + NAD + Glycolaldehyde → NADH + 2 H+ + Glycolate  (cytosol)
   Genes: 1597_._17_._peg_._1772